One subsystem of AGORA2 Streptococcus mutans ATCC 25175, a genome-scale metabolic model of Streptococcus mutans ATCC 25175, version 2.01: 4 reactions and 6 genes.

- L-cysteinylglycine + H2O → L-cysteine + Glycine in the cytosol. Alanyl Aminopeptidase (Cys-Gly) (EC 3.4.11.1, 3.4.11.2, 3.4.11.23, 3.4.13.-, 3.4.13.18), encoded by g.31498.CDS.1154 or g.31498.CDS.1479 or g.31498.CDS.1426. Rhea 28786; KEGG R00899; MetaNetX MNXR95828.
- ATP + L-cysteine + L-glutamate → ADP + gamma-L-Glutamyl-L-cysteine + H+ + phosphate in the cytosol. Gamma-Glutamylcysteine Synthetase (EC 6.3.2.2), encoded by g.31498.CDS.927. Rhea 13288; KEGG R00894; MetaNetX MNXR100074.
- ATP + gamma-L-Glutamyl-L-cysteine + Glycine → ADP + Reduced glutathione + H+ + phosphate in the cytosol. Glutathione Synthetase (EC 6.3.2.3), encoded by g.31498.CDS.927. Rhea 13560; KEGG R00497; MetaNetX MNXR100450.
- 2 Reduced glutathione + NADP+ ⇌ Oxidized glutathione + H+ + NADPH in the cytosol. glutathione disulfide reductase (EC 1.8.1.7), encoded by g.31498.CDS.788 or g.31498.CDS.751. MetaNetX MNXR2826.

Genes: g.31498.CDS.1154, g.31498.CDS.1479, g.31498.CDS.1426, g.31498.CDS.927, g.31498.CDS.788, g.31498.CDS.751

Subsystem: Glutathione metabolism